One subsystem of filtered-Reactions.tbl (DriesClose/Validation-PaRMMoSaHN), a genome-scale metabolic model of an organism or community that the file does not name: 28 reactions and 3 genes.

1. Succinyl-CoA:acetyl-CoA C-acyltransferase, EC 2.3.1.9, 2.3.1.16
   CoA + 3-Oxoadipyl-CoA → Acetyl-CoA + Succinyl-CoA  (cytosol)
   Genes: EABAIN_08110 or EABAIN_09725

2. acetyl-CoA:propanoyl-CoA 2-C-acetyltransferase, EC 2.3.1.9, 2.3.1.16
   Acetyl-CoA + Propionyl-CoA ⇌ CoA + 2-Methylacetoacetyl-CoA  (cytosol)
   Genes: EABAIN_08110 or EABAIN_09725

3. butanoyl-CoA:acetyl-CoA C-butanoyltransferase, EC 2.3.1.9, 2.3.1.16
   Acetyl-CoA + Butyryl-CoA ⇌ CoA + 3-Oxohexanoyl-CoA  (cytosol)
   Genes: EABAIN_08110 or EABAIN_09725

4. (3R)-3-Hydroxyacyl-CoA:NADP+ oxidoreductase, EC 1.1.1.36
   H+ + NADPH + 3-Oxohexanoyl-CoA ⇌ NADP + (R)-Hydroxyhexanoyl-CoA  (cytosol)
   Genes: EABAIN_04195

5. Octanoyl-CoA:acetyl-CoA C-acyltransferase, EC 2.3.1.9, 2.3.1.16
   Acetyl-CoA + Octanoyl-CoA ⇌ CoA + 3-Oxodecanoyl-CoA  (cytosol)
   Genes: EABAIN_08110 or EABAIN_09725

6. (3R)-3-Hydroxyacyl-CoA:NADP+ oxidoreductase, EC 1.1.1.36
   H+ + NADPH + 3-Oxodecanoyl-CoA ⇌ NADP + (R)-Hydroxydecanoyl-CoA  (cytosol)
   Genes: EABAIN_04195

7. myristoyl-CoA:acetylCoA C-myristoyltransferase, EC 2.3.1.9, 2.3.1.16
   Acetyl-CoA + Myristoyl-CoA ⇌ CoA + 3-Oxopalmitoyl-CoA  (cytosol)
   Genes: EABAIN_08110 or EABAIN_09725

8. Decanoyl-CoA:acetyl-CoA C-acyltransferase, EC 2.3.1.9, 2.3.1.16
   Acetyl-CoA + Decanoyl-CoA ⇌ CoA + 3-Oxododecanoyl-CoA  (cytosol)
   Genes: EABAIN_08110 or EABAIN_09725

9. (R)-Hydroxyacyl-CoA:NADP oxidoreductase, EC 1.1.1.36
   H+ + NADPH + 3-Oxododecanoyl-CoA ⇌ NADP + (R)-3-Hydroxydodecanoyl-CoA  (cytosol)
   Genes: EABAIN_04195

10. Hexanoyl-CoA:acetyl-CoA C-acyltransferase, EC 2.3.1.9, 2.3.1.16
   Acetyl-CoA + Hexanoyl-CoA ⇌ CoA + 3-Oxooctanoyl-CoA  (cytosol)
   Genes: EABAIN_08110 or EABAIN_09725

11. (3R)-3-Hydroxyacyl-CoA:NADP+ oxidoreductase, EC 1.1.1.36
   H+ + NADPH + 3-Oxooctanoyl-CoA ⇌ NADP + (R)-Hydroxyoctanoyl-CoA  (cytosol)
   Genes: EABAIN_04195

12. rxn03796, EC 2.3.1.9, 2.3.1.16
   CoA + Benzoyl acetyl-CoA ⇌ H+ + Acetyl-CoA + Benzoyl-CoA  (cytosol)
   Genes: EABAIN_08110 or EABAIN_09725

13. Acyl-CoA:acetyl-CoA C-acyltransferase, EC 2.3.1.9, 2.3.1.16
   Acetyl-CoA + Acyl-CoA ⇌ CoA + 3-Oxoacyl-CoA  (cytosol)
   Genes: EABAIN_08110 or EABAIN_09725

14. (3R)-3-Hydroxyacyl-CoA:NADP+ oxidoreductase, EC 1.1.1.36
   NADP + (R)-3-Hydroxyacyl-CoA ⇌ H+ + NADPH + 3-Oxoacyl-CoA  (cytosol)
   Genes: EABAIN_04195

15. Lauroyl-CoA:acetyl-CoA C-acyltransferase, EC 2.3.1.9, 2.3.1.16
   Acetyl-CoA + Lauroyl-CoA ⇌ CoA + 3-Oxotetradecanoyl-CoA  (cytosol)
   Genes: EABAIN_08110 or EABAIN_09725

16. (3R)-3-Hydroxyacyl-CoA:NADP+ oxidoreductase, EC 1.1.1.36
   H+ + NADPH + 3-Oxotetradecanoyl-CoA ⇌ NADP + (R)-3-hydroxytetradecanoyl-coa  (cytosol)
   Genes: EABAIN_04195

17. rxn07681, EC 2.3.1.9, 2.3.1.16
   Acetyl-CoA + OPC6-CoA ⇌ CoA + 3-Oxo-OPC8-CoA  (cytosol)
   Genes: EABAIN_08110 or EABAIN_09725

18. rxn07685, EC 2.3.1.9, 2.3.1.16
   Acetyl-CoA + OPC4-CoA ⇌ CoA + 3-Oxo-OPC6-CoA  (cytosol)
   Genes: EABAIN_08110 or EABAIN_09725

19. rxn07689, EC 2.3.1.9, 2.3.1.16
   Acetyl-CoA + (+)-7-Isojasmonic acid CoA ⇌ CoA + 3-Oxo-OPC4-CoA  (cytosol)
   Genes: EABAIN_08110 or EABAIN_09725

20. rxn07727, EC 2.3.1.9, 2.3.1.16
   Acetyl-CoA + (4Z,7Z,10Z,13Z,16Z,19Z)-Docosahexaenoyl-CoA ⇌ CoA + (6Z,9Z,12Z,15Z,18Z,21Z)-3-Oxotetracosahexa-6,9,12,15,18,21-enoyl-CoA  (cytosol)
   Genes: EABAIN_08110 or EABAIN_09725

21. rxn07743, EC 2.3.1.9, 2.3.1.16
   Acetyl-CoA + (4Z,7Z,10Z,13Z,16Z)-Docosapentaenoyl-CoA ⇌ CoA + (6Z,9Z,12Z,15Z,18Z)-3-Oxotetracosapenta-6,9,12,15,18-enoyl-CoA  (cytosol)
   Genes: EABAIN_08110 or EABAIN_09725

22. 7-methyl-3-oxo-6-octenoyl-CoA:acetyl-CoA C-acyltransferase, EC 2.3.1.9, 2.3.1.16
   CoA + 7-Methyl-3-oxo-6-octenoyl-CoA ⇌ Acetyl-CoA + 5-Methylhex-4-enoyl-CoA  (cytosol)
   Genes: EABAIN_08110 or EABAIN_09725

23. 3-methylcrotonyl-CoA:acetyl-CoA C-acyltransferase, EC 2.3.1.9, 2.3.1.16
   CoA + 5-Methyl-3-oxo-4-hexenoyl-CoA ⇌ H+ + Acetyl-CoA + Dimethylacryloyl-CoA  (cytosol)
   Genes: EABAIN_08110 or EABAIN_09725

24. acetyl-CoA C-acyltransferase, putative / 3-ketoacyl-CoA thiolase, putative, EC 2.3.1.9, 2.3.1.16
   CoA + 3alpha,7alpha-Dihydroxy-5beta-24-oxocholestanoyl-CoA → Propionyl-CoA + Chenodeoxyglycocholoyl-CoA  (cytosol)
   Genes: EABAIN_08110 or EABAIN_09725

25. 3-ketoacyl-CoA thiolase, EC 2.3.1.9, 2.3.1.16
   CoA + 3-Oxostearoyl-CoA → H+ + Acetyl-CoA + Palmitoyl-CoA  (cytosol)
   Genes: EABAIN_08110 or EABAIN_09725

26. 3_Hydroxybutyryl_CoA_reductase, EC 1.1.1.36
   NAD + M_3_Hydroxybutyryl_CoA ⇌ 2 H+ + NADH + Acetoacetyl-CoA  (cytosol)
   Genes: EABAIN_04195

27. (R)-3-Hydroxybutanoyl-CoA:NADP+ oxidoreductase, EC 1.1.1.36
   H+ + NADPH + Acetoacetyl-CoA → NADP + (R)-3-Hydroxybutanoyl-CoA  (cytosol)
   Genes: EABAIN_04195

28. (S)-3-Hydroxybutanoyl-CoA:NADP+ oxidoreductase, EC 1.1.1.36
   2 H+ + NADPH + Acetoacetyl-CoA → NADP + 3-Hydroxybutanoyl-CoA  (cytosol)
   Genes: EABAIN_04195

Genes: EABAIN_08110, EABAIN_09725, EABAIN_04195

Subsystem: 4-oxopentanoate degradation